Riboflavin metabolism in Bacteroides ovatus
Subsystem of 28116.7 (emmamglass/PATHGENN), a genome-scale metabolic model of Bacteroides ovatus. It holds 10 reactions and 12 genes.
The model file names no subsystems; reactions are grouped by the subsystem or pathway that their identifiers have in BiGG, VMH, KEGG or MetaCyc, so a group may be only a fragment of its pathway.
Identifiers like vir:X953_14260 are KEGG genes, often of other species, which seem to stand in for this genome's matching genes.

1. 5-amino-6-(5-phosphoribitylamino)uracil phosphatase, EC 3.1.3.-, 3.1.3.104
   5-Amino-6--5-phosphoribitylaminouracil + H2O => 4--1-D-Ribitylamino-5-aminouracil + Phosphate  (cytosol)
   Genes: vir:X953_14260 or erm:EYR00_04730 or pll:I858_008085 or pchi:PC41400_25605 or boa:Bovatus_00690

2. 5-amino-6-(D-ribitylamino)uracil butanedionetransferase, EC 2.5.1.78
   4--1-D-Ribitylamino-5-aminouracil + 3-4-dihydroxy-2-butanone4-phosphate => 6-7-Dimethyl-8--1-D-ribityllumazine + 2 H2O + Phosphate + H+  (cytosol)
   Genes: bxy:BXY_33370

3. 6,7-Dimethyl-8-(1-D-ribityl)lumazine:6,7-dimethyl-8-(1-D-ribityl), EC 2.5.1.9
   H+ + 2 6-7-Dimethyl-8--1-D-ribityllumazine => Riboflavin + 4--1-D-Ribitylamino-5-aminouracil  (cytosol)
   Genes: boa:Bovatus_01338

4. ATP:riboflavin 5'-phosphotransferase, EC 2.7.1.26
   ATP + Riboflavin <=> ADP + FMN  (cytosol)
   Genes: sbr:SY1_23010 or boa:Bovatus_02684

5. Fmn Hydrolase, EC 3.1.3.-, 3.1.3.102, 3.1.3.2
   H2O + FMN => Riboflavin + Phosphate + H+  (cytosol)
   Genes: erm:EYR00_04730

6. ATP:FMN adenylyltransferase, EC 2.7.7.2
   ATP + FMN => FAD + PPi  (cytosol)
   Genes: sbr:SY1_23010 or boa:Bovatus_02684

7. 5-Amino-6-(5-Phosphoribitylamino)Uracil:Nadp+ 1'-Oxidoreductase, EC 1.1.1.193
   NADP + 5-Amino-6--5-phosphoribitylaminouracil <=> NADPH + H+ + 5-Amino-6--5-phosphoribosylaminouracil  (cytosol)
   Genes: boa:Bovatus_03834

8. 3,4-Dihydroxy-2-butanone 4-phosphate synthase, EC 4.1.99.12
   D-Ribulose5-phosphate => 3-4-dihydroxy-2-butanone4-phosphate + Formate + H+  (cytosol)
   Genes: boa:Bovatus_02397

9. GTP 7,8-8,9-dihydrolase (diphosphate-forming), EC 3.5.4.25
   3 H2O + GTP => PPi + Formate + 3 H+ + 2,5-Diamino-6-(5'-phosphoribosylamino)-4-pyrimidineone  (cytosol)
   Genes: boa:Bovatus_02397 or arn:CGK93_10245

10. 2,5-Diamino-6-hydroxy-4-(5-phosphoribosylamino)-pyrimidine 2-aminohydrolase, EC 3.5.4.26
   2,5-Diamino-6-(5'-phosphoribosylamino)-4-pyrimidineone + H2O + H+ => 5-Amino-6--5-phosphoribosylaminouracil + NH3  (cytosol)
   Genes: boa:Bovatus_03834

Genes: vir:X953_14260, erm:EYR00_04730, pll:I858_008085, pchi:PC41400_25605, boa:Bovatus_00690, boa:Bovatus_03834, sbr:SY1_23010, boa:Bovatus_02684, boa:Bovatus_02397, arn:CGK93_10245, bxy:BXY_33370, boa:Bovatus_01338